# Cardiolipin Biosynthesis CL(a-13:0/i-18:0/a-21:0/a-13:0) (SMP0047264, PW048170)

Organism: Homo sapiens
Category: Disease

## Summary
Cardiolipin (CL) is an important component of the inner mitochondrial membrane where it constitutes about 20% of the total lipid composition. It is essential for the optimal function of numerous enzymes that are involved in mitochondrial energy metabolism. (Wikipedia) Cardiolipin biosynthesis occurs mainly in the mitochondria, but there also exists an alternative synthesis route for CDP-diacylglycerol that takes place in the endoplasmic reticulum. This second route may supplement this pathway. All membrane-localized enzymes are coloured dark green in the image. First, dihydroxyacetone phosphate (or glycerone phosphate) from glycolysis is used by the cytosolic enzyme glycerol-3-phosphate dehydrogenase [NAD(+)] to synthesize sn-glycerol 3-phosphate. Second, the mitochondrial outer membrane enzyme glycerol-3-phosphate acyltransferase esterifies an acyl-group to the sn-1 position of sn-glycerol 3-phosphate to form 1-acyl-sn-glycerol 3-phosphate (lysophosphatidic acid or LPA). Third, the enzyme 1-acyl-sn-glycerol-3-phosphate acyltransferase converts LPA into phosphatidic acid (PA or 1,2-diacyl-sn-glycerol 3-phosphate) by esterifying an acyl-group to the sn-2 position of the glycerol backbone. PA is then transferred to the inner mitochondrial membrane to continue cardiolipin synthesis. Fourth, magnesium-dependent phosphatidate cytidylyltransferase catalyzes the conversion of PA into CDP-diacylglycerol. Fifth, CDP-diacylglycerol--glycerol-3-phosphate 3-phosphatidyltransferase synthesizes phosphatidylglycerophosphate (PGP). Sixth, phosphatidylglycerophosphatase and protein-tyrosine phosphatase dephosphorylates PGP to form phosphatidylglycerol (PG). Last, cardiolipin synthase catalyzes the synthesis of cardiolipin by transferring a phosphatidyl group from a second CDP-diacylglycerol to PG. It requires a divalent metal cation cofactor. Newly synthesized cardiolipins undergo remodeling, a process carried out by the enzyme tafazzin. A mutated tafazzin gene disrupts this post-synthetic remodeling and causes Barth syndrome (BTHS), an X-linked human disease (PMID: 16973164). BTHS patients seem to lack acyl specificity and consequently, many potential cardiolipin species can exist (PMID: 16226238).

## Proteins
Phosphatidate cytidylyltransferase 2 (CDS2, O95674); Cardiolipin synthase (CRLS1, Q9UJA2); CDP-diacylglycerol--glycerol-3-phosphate 3-phosphatidyltransferase, mitochondrial (PGS1, Q32NB8); Glycerol-3-phosphate acyltransferase 1, mitochondrial (GPAM, Q9HCL2); Glycerol-3-phosphate dehydrogenase [NAD(+)], cytoplasmic (GPD1, P21695); Phosphatidylglycerophosphatase and protein-tyrosine phosphatase 1 (PTPMT1, Q8WUK0); 1-acyl-sn-glycerol-3-phosphate acyltransferase epsilon (AGPAT5, Q9NUQ2)

## Metabolites
Anteisotridecanoyl-CoA; CDP-DG(a-13:0/i-18:0); CDP-DG(a-21:0/a-13:0); CL(a-13:0/i-18:0/a-21:0/a-13:0); Coenzyme A; Cytidine monophosphate; Cytidine triphosphate; Dihydroxyacetone phosphate; Glycerol 3-phosphate; Hydrogen Ion; Isooctadecanoyl-CoA; LPA(a-13:0/0:0); NAD; NADH; PA(a-13:0/i-18:0); PG(a-13:0/i-18:0); PGP(a-13:0/i-18:0); Phosphate; Pyrophosphate; Water

## Steps
1. NADH + Dihydroxyacetone phosphate + Hydrogen Ion => NAD + Glycerol 3-phosphate; enzyme: Glycerol-3-phosphate dehydrogenase [NAD(+)], cytoplasmic (GPD1)
2. Anteisotridecanoyl-CoA + Glycerol 3-phosphate => Coenzyme A + LPA(a-13:0/0:0); enzyme: Glycerol-3-phosphate acyltransferase 1, mitochondrial (GPAM)
3. Isooctadecanoyl-CoA + LPA(a-13:0/0:0) => Coenzyme A + PA(a-13:0/i-18:0); enzyme: 1-acyl-sn-glycerol-3-phosphate acyltransferase epsilon (AGPAT5)
4. Cytidine triphosphate + PA(a-13:0/i-18:0) => CDP-DG(a-13:0/i-18:0) + Pyrophosphate; enzyme: Phosphatidate cytidylyltransferase 2 (CDS2); EC 2.7.7.41
5. CDP-DG(a-13:0/i-18:0) + Glycerol 3-phosphate => Cytidine monophosphate + PGP(a-13:0/i-18:0); enzyme: CDP-diacylglycerol--glycerol-3-phosphate 3-phosphatidyltransferase, mitochondrial (PGS1); EC 2.7.8.5
6. Water + PGP(a-13:0/i-18:0) => PG(a-13:0/i-18:0) + Phosphate; enzyme: Phosphatidylglycerophosphatase and protein-tyrosine phosphatase 1 (PTPMT1)
7. PG(a-13:0/i-18:0) + CDP-DG(a-21:0/a-13:0) => Cytidine monophosphate + CL(a-13:0/i-18:0/a-21:0/a-13:0); enzyme: Cardiolipin synthase (CRLS1)

## Linked pathways
Glycolysis via Dihydroxyacetone phosphate

## References
PMID 16678169, PMID 21173190, PMID 22409430, PMID 18238778, PMID 16460752, PMID 24549054, PMID 7772607, PMID 14702039, PMID 17974005